Pyruvate metabolism in Laribacter hongkongensis HLHK9
Subsystem of EMBL GEMs Laribacter hongkongensis HLHK9, a genome-scale metabolic model of Laribacter hongkongensis HLHK9. It holds 6 reactions and 7 genes.
The model file names no subsystems; reactions are grouped by the subsystem or pathway that their identifiers have in BiGG, VMH, KEGG or MetaCyc, so a group may be only a fragment of its pathway.

- Acetate + ATP <=> Acetyl phosphate + ADP in the cytosol. Acetate kinase (EC 2.7.2.15), encoded by WP_012696104.1 or WP_012697921.1.
- Acetyl-CoA + Phosphate <=> Acetyl phosphate + CoA in the cytosol. Phosphotransacetylase (EC 2.3.1.8), encoded by WP_012697920.1.
- Acetate + ATP + CoA => Acetyl-CoA + AMP + Diphosphate in the cytosol. Acetyl-CoA synthetase (EC 6.2.1.1), encoded by WP_012696703.1 or WP_041825646.1.
- Acetate + Succinyl-CoA <=> Acetyl-CoA + Succinate in the cytosol. Succinyl-CoA:acetate CoA transferase (EC 2.8.3.18), encoded by WP_012698292.1.
- Ethanol + NAD+ <=> Acetaldehyde + H+ + NADH in the cytosol. Alcohol dehydrogenase (ethanol) (EC 1.1.1.71), encoded by WP_012697847.1.
- Reduced glutathione + D-Lactaldehyde + NAD+ <=> H+ + (R)-S-Lactoylglutathione + NADH in the cytosol. D-Lactaldehyde NAD+ oxidoreductase (glutathione-formylating), encoded by WP_012697847.1.